28129.60 (emmamglass/PATHGENN): Selenocompound metabolism
Organism: Prevotella denticola
6 reactions and 16 genes.
The model file names no subsystems; reactions are grouped by the subsystem or pathway that their identifiers have in BiGG, VMH, KEGG or MetaCyc, so a group may be only a fragment of its pathway.
Gene identifiers with a prefix, such as pdn:HMPREF9137_0954, appear to be sequence matches in KEGG and can belong to other species.

1. 5-methyltetrahydropteroyltri-L-glutamate:L-selenohomocysteine Se-methyltransferase (rxn16206_c), EC 2.1.1.13, 2.1.1.14
   Selenohomocysteine + 5-Methyltetrahydropteroyltri-L-glutamate <=> Tetrahydropteroyltri-L-glutamate + Selenomethionine  (cytosol)
   Genes: pdn:HMPREF9137_0954 or daa:AKL17_2636 or dgo:DGo_CA2126

2. Selenomethionine methanethiol-lyase (deaminating) (rxn03263_c), EC 4.4.1.1, 4.4.1.11
   Selenomethionine + H2O <=> Methaneselenol + NH3 + 2-Oxobutyrate  (cytosol)
   Genes: cbi:CLJ_B0032

3. methaneselenol:NADP+ oxidoreductase (rxn16213_c), EC 1.8.1.9
   Methylselenic acid + 2 NADPH + 3 H+ <=> Methaneselenol + 2 H2O + 2 NADP  (cytosol)
   Genes: pdn:HMPREF9137_1214 or mdx:BTO20_18380 or mcht:MCHIJ_41150 or tac:Ta0984

4. ATP:selenate adenylyltransferase (rxn23129_c), EC 2.7.7.4
   Selenate + ATP <=> Adenylylselenate + PPi  (cytosol)
   Genes: swd:Swoo_1687 or nde:NIDE0411 or sno:Snov_3279 or mfn:Ga0123462_0407 or aar:Acear_2132 or fer:FNB15_04195 or bra:BRADO1063

5. Hydrogen selenide:NADP+ oxidoreductase (rxn32752_c), EC 1.8.1.-, 1.8.1.9
   3 NADPH + 4 H+ + Selenite <=> 3 H2O + 3 NADP + Selenide  (cytosol)
   Genes: pdn:HMPREF9137_1214 or mdx:BTO20_18380 or mcht:MCHIJ_41150 or tac:Ta0984

6. Selenide,Water Dikinase (rxn27531_c), EC 2.7.9.3
   H2O + ATP + Selenide <=> Selenophosphate + Phosphate + AMP + H+  (cytosol)
   Genes: bmed:GYM46_14115

Genes: bmed:GYM46_14115, pdn:HMPREF9137_0954, daa:AKL17_2636, dgo:DGo_CA2126, swd:Swoo_1687, nde:NIDE0411, sno:Snov_3279, mfn:Ga0123462_0407, aar:Acear_2132, fer:FNB15_04195, bra:BRADO1063, pdn:HMPREF9137_1214, mdx:BTO20_18380, mcht:MCHIJ_41150, tac:Ta0984, cbi:CLJ_B0032